One subsystem of Lactobacillus_casei_DSM_20011_=_JCM_1134_SEED_model (KayMug04/lcaseidsm20011-), a genome-scale metabolic model of Lacticaseibacillus casei DSM 20011 = JCM 1134 = ATCC 393: 11 reactions and 20 genes.
The model file names no subsystems; reactions are grouped by the subsystem or pathway that their identifiers have in BiGG, VMH, KEGG or MetaCyc, so a group may be only a fragment of its pathway.

1. Lactate ferricytochrome c 2 oxidoreductase, EC 1.1.2.4
   2 Cytochrome c3+ + D-Lactate ⇌ Pyruvate + 2 H+ + 2 Cytochrome c2+  (cytosol_0)
   Genes: fig|1423732.4.peg.2810 or fig|1423732.4.peg.331

2. Pyruvate:oxygen 2-oxidoreductase (phosphorylating), EC 1.2.3.3
   O2 + Phosphate + Pyruvate + H+ → CO2 + H2O2 + Acetylphosphate  (cytosol_0)
   Genes: fig|1423732.4.peg.2286 or fig|1423732.4.peg.316

3. Lactate NAD plus oxidoreductase, EC 1.1.1.28
   NAD + D-Lactate ⇌ NADH + Pyruvate + H+  (cytosol_0)
   Genes: fig|1423732.4.peg.2810 or fig|1423732.4.peg.331 or fig|1423732.4.peg.331 or fig|1423732.4.peg.2810

4. (S)-Lactate:ferricytochrome-c 2-oxidoreductase, EC 1.1.2.3
   2 Cytochrome c3+ + L-Lactate ⇌ Pyruvate + 2 H+ + 2 Cytochrome c2+  (cytosol_0)
   Genes: fig|1423732.4.peg.2081 or fig|1423732.4.peg.2197 or fig|1423732.4.peg.1724 or fig|1423732.4.peg.2141

5. ATP pyruvate phosphate phosphotransferase, EC 2.7.9.1
   ATP + Phosphate + Pyruvate ⇌ PPi + AMP + Phosphoenolpyruvate + 2 H+  (cytosol_0)
   Genes: fig|1423732.4.peg.1329

6. Acetyl-CoA:formate C-acetyltransferase, EC 2.3.1.54
   Acetyl-CoA + Formate ⇌ CoA + Pyruvate  (cytosol_0)
   Genes: fig|1423732.4.peg.106 or fig|1423732.4.peg.104

7. oxaloacetate carboxy lyase pyruvate forming, EC 1.1.1.38, 1.1.1.40, 4.1.1.112
   Oxaloacetate + H+ → CO2 + Pyruvate  (cytosol_0)
   Genes: fig|1423732.4.peg.1512 or fig|1423732.4.peg.1520 or fig|1423732.4.peg.1519 or fig|1423732.4.peg.19

8. (S)-lactaldehyde:NAD+ oxidoreductase, EC 1.2.1.-, 1.2.1.21, 1.2.1.22
   H2O + NAD + L-Lactaldehyde ⇌ NADH + 2 H+ + L-Lactate  (cytosol_0)
   Genes: fig|1423732.4.peg.597

9. S lactate acetaldehyde lyase formate forming, EC 4.1.2.36
   L-Lactate ⇌ Formate + Acetaldehyde  (cytosol_0)
   Genes: fig|1423732.4.peg.1617 or fig|1423732.4.peg.518

10. S malate NAD plus oxidoreductase decarboxylating, EC 1.1.1.38, 1.1.1.39
   NAD + L-Malate → NADH + CO2 + Pyruvate  (cytosol_0)
   Genes: fig|1423732.4.peg.1836

11. (S)-Malate:NADP+ oxidoreductase(oxaloacetate-decarboxylating), EC 1.1.1.40
   NADP + L-Malate → NADPH + CO2 + Pyruvate  (cytosol_0)
   Genes: fig|1423732.4.peg.1872

Subsystem: Pyruvate metabolism